AGORA2 Campylobacter jejuni subsp jejuni CF93 6: Folate metabolism
Organism: Campylobacter jejuni subsp jejuni CF93 6
27 reactions and 26 genes.

- chorismate + L-glutamine -> 4-amino-4-deoxychorismate + L-glutamate in the cytosol. 4-amino-4-deoxychorismate synthase (EC 2.6.1.85), encoded by CJJCF936_RS02545 or CJJCF936_RS08275 or CJJCF936_RS02550.
- 4-amino-4-deoxychorismate -> 4-Aminobenzoate + H+ + Pyruvate in the cytosol. 4-aminobenzoate synthase (EC 4.1.3.38), encoded by CJJCF936_RS02550 or WP_002859067.1.
- 2-Amino-4-hydroxy-6-hydroxymethyl-7,8-dihydropteridine + 4-Aminobenzoate -> Dihydropteroate + H2O in the cytosol. dihydropteroate synthase (EC 2.5.1.15), encoded by (CJJCF936_RS03790 or WP_002852260.1) or WP_002852577.1.
- ATP + Dihydropteroate + L-glutamate -> ADP + 7,8-Dihydrofolate + H+ + phosphate in the cytosol. dihydrofolate synthase (EC 6.3.2.12), encoded by CJJCF936_RS01395 and CJJCF936_RS01395.
- 7,8-Dihydrofolate + NADP+ <-> Folate + NADPH in the cytosol. dihydrofolate reductase (EC 1.5.1.3), encoded by CJJCF936_RS03790.
- 7,8-Dihydrofolate + H+ + NADPH <-> NADP+ + 5,6,7,8-Tetrahydrofolate in the cytosol. Dihydrofolate Reductase (EC 1.5.1.3), encoded by CJJCF936_RS03790.
- 5-formyltetrahydrofolate(2-) + L-glutamate <-> H+ + N-Formyl-L-glutamate + 5,6,7,8-Tetrahydrofolate in the cytosol. 5-Formyltetrahydrofolate:L-glutamate N-formiminotransferase, encoded by CJJCF936_RS05390 or WP_002851657.1.
- ATP + L-glutamate + 5,6,7,8-Tetrahydrofolate -> ADP + H+ + phosphate + Tetrahydrofolyl-[Glu](2) in the cytosol. TetrahydrofolateL-glutamate gamma-ligase (ADP-forming) (EC 6.3.2.17), encoded by CJJCF936_RS01395 and CJJCF936_RS01395.
- 5-Formiminotetrahydrofolate + L-glutamate <-> N-Formimidoyl-L-glutamate + H+ + 5,6,7,8-Tetrahydrofolate in the cytosol. Glutamate formiminotransferase (EC 2.1.2.5) @ Glutamate formyltransferase, encoded by CJJCF936_RS05390 or WP_002851657.1.
- Glycine + NAD+ + 5,6,7,8-Tetrahydrofolate -> CO2 + 5,10-Methylenetetrahydrofolate + NADH + Ammonium in the cytosol. Glycine Cleavage System (EC 2.1.2.10), encoded by CJJCF936_RS04955 or WP_002851620.1.
- 5-Methyltetrahydrofolate + NADP+ <-> 2 H+ + 5,10-Methylenetetrahydrofolate + NADPH in the cytosol. methylenetetrahydrofolate reductase NADPH2 (EC 1.5.1.20), encoded by CJJCF936_RS01940.
- 5,10-Methylenetetrahydrofolate + NADP+ <-> 5,10-Methenyltetrahydrofolate + NADPH in the cytosol. Methylenetetrahydrofolate Dehydrogenase (NADP) (EC 1.5.1.5), encoded by CJJCF936_RS02520 and CJJCF936_RS02520.
- 5-formyltetrahydrofolate(2-) + H+ <-> H2O + 5,10-Methenyltetrahydrofolate in the cytosol. aminomethyltransferase, encoded by CJJCF936_RS04955 or WP_002851620.1.
- H2O + 5,10-Methenyltetrahydrofolate <-> 10-Formyltetrahydrofolate + H+ in the cytosol. Methenyltetrahydrofolate Cyclohydrolase (EC 3.5.4.9), encoded by CJJCF936_RS02520 and CJJCF936_RS02520.
- 10-Formyltetrahydrofolate + ATP + 4 L-glutamate -> 10-formyltetrahydrofolate-[Glu](5) + ADP + 3 H2O + H+ + phosphate in the cytosol. Folylpolyglutamate Synthetase (10Fthf) (EC 6.3.2.17), encoded by CJJCF936_RS01395 and CJJCF936_RS01395.
- 10-Formyltetrahydrofolate + H2O -> Formate + H+ + 5,6,7,8-Tetrahydrofolate in the cytosol. formyltetrahydrofolate deformylase (EC 3.5.1.10), encoded by WP_002852510.1 or CJJCF936_RS02205.
- ATP + 7,8-Dihydrofolate + Formate <-> 10-Formyldihydrofolate + ADP + phosphate in the cytosol. Formate:dihydrofolate ligase (ADP-forming), encoded by WP_002779268.1.
- N2-Formyl-N1-(5-phospho-D-ribosyl)glycinamide + 2 H+ + 5,6,7,8-Tetrahydrofolate <-> N1-(5-Phospho-D-ribosyl)glycinamide + H2O + 5,10-Methenyltetrahydrofolate in the cytosol. rxn03005, encoded by WP_002851620.1 or CJJCF936_RS04955.
- 2-Amino-4-hydroxy-6-hydroxymethyl-7,8-dihydropteridine diphosphate + 4-Aminobenzoate -> Dihydropteroate + Diphosphate in the cytosol. dihydropteroate synthase (EC 2.5.1.15), encoded by (CJJCF936_RS03790 or WP_002852260.1) or WP_002852577.1.
- 7,8-dihydroneopterin 3-triphosphate(4-) + 3 H2O -> Dihydroneopterin + 2 H+ + 3 phosphate in the cytosol. alkaline phosphatase (Dihydroneopterin) (EC 3.1.3.1), no gene assigned.
- Dihydroneopterin -> 2-Amino-4-hydroxy-6-hydroxymethyl-7,8-dihydropteridine + glycolaldehyde in the cytosol. dihydroneopterin aldolase (EC 4.1.2.25), encoded by WP_002854273.1 or CJJCF936_RS08225 or WP_002779270.1 or WP_032598606.1.
- 2-Amino-4-hydroxy-6-hydroxymethyl-7,8-dihydropteridine + ATP -> 2-Amino-4-hydroxy-6-hydroxymethyl-7,8-dihydropteridine diphosphate + AMP + H+ in the cytosol. 2-amino-4-hydroxy-6-hydroxymethyldihydropteridine diphosphokinase (EC 2.7.6.3), encoded by WP_002851803.1 or CJJCF936_RS05540.
- 5-formyltetrahydrofolate(2-) + ATP -> ADP + 5,10-Methenyltetrahydrofolate + phosphate in the cytosol. 5-Formethyltetrahydrofolate Cyclo-Ligase (EC 6.3.3.2), encoded by WP_002860439.1 or CJJCF936_RS08820.
- GTP + H2O -> Formamidopyrimidine nucleoside triphosphate in the cytosol. GTP 7, 8-8, 9-Dihydrolase (EC 3.5.4.16), encoded by CJJCF936_RS04920.
- Formamidopyrimidine nucleoside triphosphate + H2O -> 2,5-Diaminopyrimidine nucleoside triphosphate + Formate + H+ in the cytosol. Formamidopyrimidine Nucleoside Triphosphate 7, 8-8, 9-Dihydrolase (EC 3.5.4.16), encoded by CJJCF936_RS04920.
- 2,5-Diaminopyrimidine nucleoside triphosphate -> 2,5-Diamino-6-(5-triphosphoryl-3,4-trihydroxy-2-oxopentyl)- amino-4-oxopyrimidine in the cytosol. GTP 7, 8-8, 9-Dihydrolase (EC 3.5.4.16), encoded by CJJCF936_RS04920.
- 7,8-dihydroneopterin 3-triphosphate(4-) + H2O -> 2,5-Diamino-6-(5-triphosphoryl-3,4-trihydroxy-2-oxopentyl)- amino-4-oxopyrimidine in the cytosol. 2-Amino-4-Hydroxy-6- (Erythro-1, 2, 3-Trihydroxypropyl) Dihydropteridine Triphosphate 7, 8-8, 9-Dihydrolase (EC 3.5.4.16), encoded by CJJCF936_RS04920.

Genes: CJJCF936_RS05390, WP_002851657.1, CJJCF936_RS02550, WP_002859067.1, CJJCF936_RS02545, CJJCF936_RS08275, CJJCF936_RS03790, CJJCF936_RS01395, WP_002854273.1, CJJCF936_RS08225, WP_002779270.1, WP_032598606.1, WP_002852260.1, WP_002852577.1, WP_002779268.1, CJJCF936_RS04955, WP_002851620.1, WP_002860439.1, CJJCF936_RS08820, WP_002852510.1, CJJCF936_RS02205, WP_002851803.1, CJJCF936_RS05540, CJJCF936_RS01940, CJJCF936_RS02520, CJJCF936_RS04920